One subsystem of . (ModelSEED/MicrobiomeNotebooks), a genome-scale metabolic model of Blautia sp. KLE 1732: 4 reactions and 2 genes.
The model file names no subsystems; reactions are grouped by the subsystem or pathway that their identifiers have in BiGG, VMH, KEGG or MetaCyc, so a group may be only a fragment of its pathway.

1. L-lysine carboxy-lyase (cadaverine-forming), EC 4.1.1.18
   L-Lysine + H+ -> CO2 + Cadaverine  (cytosol)
   Genes: BOCJFA_00145

2. N6-(L-1,3-Dicarboxypropyl)-L-lysine:NAD+ oxidoreductase, EC 1.5.1.9
   H2O + NAD + Saccharopine <-> NADH + L-Glutamate + H+ + 2-Aminoadipate 6-semialdehyde  (cytosol)
   Genes: BOCJFA_12000

3. L-2-Aminoadipate-6-semialdehyde:NADP+ 6-oxidoreductase, EC 1.2.1.31
   H2O + NADP + 2-Aminoadipate 6-semialdehyde -> NADPH + 2 H+ + L-2-Aminoadipate  (cytosol)

4. 6-Amino-2-oxohexanoate cyclation
   2-Oxo-6-aminocaproate -> H2O + H+ + delta1-Piperideine-2-carboxylate  (cytosol)

Genes: BOCJFA_00145, BOCJFA_12000

Subsystem: Lysine degradation